One subsystem of AGORA2 Shigella flexneri 2930 71, a genome-scale metabolic model of Shigella flexneri 2930 71, version 2.01: 8 reactions and 5 genes.

1. DUTP Diphosphatase, EC 3.6.1.-, 3.6.1.23, 3.6.1.9
   dUTP + H2O => dUMP + H+ + Diphosphate  (cytosol)
   Genes: SF293071_RS02520

2. 5-Nucleotidase (dUMP), EC 3.1.3.5, 3.1.3.89
   dUMP + H2O => Deoxyuridine + phosphate  (cytosol)
   Genes: SF293071_RS17870 or SF293071_RS07230

3. 5-Nucleotidase (UMP), EC 3.1.3.5
   H2O + UMP => phosphate + Uridine  (cytosol)
   Genes: SF293071_RS17870

4. Pyrimidine-Nucleoside Phosphorylase (Uracil), EC 2.4.2.2, 2.4.2.3
   phosphate + Uridine <=> alpha-D-Ribose 1-phosphate + uracil  (cytosol)
   Genes: SF293071_RS03530

5. 5-Nucleotidase (dCMP), EC 3.1.3.5, 3.1.3.89
   dCMP + H2O => Deoxycytidine + phosphate  (cytosol)
   Genes: SF293071_RS17870

6. 5-Nucleotidase (CMP), EC 3.1.3.5, 3.1.3.91
   CMP + H2O => Cytidine + phosphate  (cytosol)
   Genes: SF293071_RS17870

7. 5-Nucleotidase (dTMP), EC 3.1.3.35, 3.1.3.5, 3.1.3.89
   dTMP + H2O => phosphate + Thymidine  (cytosol)
   Genes: SF293071_RS17870

8. Thymidine Phosphorylase, EC 2.4.2.2, 2.4.2.4
   phosphate + Thymidine <=> 2-Deoxy-D-ribose 1-phosphate + Thymine  (cytosol)
   Genes: SF293071_RS19830

Genes: SF293071_RS02520, SF293071_RS17870, SF293071_RS07230, SF293071_RS03530, SF293071_RS19830

Subsystem: Pyrimidine catabolism